Organism: Bos taurus
Category: Metabolic

Reactions and transport
1. NADH + Dihydroxyacetone phosphate + Hydrogen Ion => NAD + Glycerol 3-phosphate; catalysed by Glycerol-3-phosphate dehydrogenase [NAD(+)], cytoplasmic (GPD1)
2. Myristoleoyl-CoA + Glycerol 3-phosphate => Coenzyme A + LPA(14:1(9Z)/0:0); catalysed by Dihydroxyacetone phosphate acyltransferase (GNPAT)
3. Transport: LPA(14:1(9Z)/0:0) [Mitochondrial Outer Membrane] => LPA(14:1(9Z)/0:0) [Endoplasmic Reticulum Membrane]
4. Myristoleoyl-CoA + LPA(14:1(9Z)/0:0) => Coenzyme A + PA(14:1(9Z)/14:1(9Z)); catalysed by 1-acyl-sn-glycerol-3-phosphate acyltransferase alpha (AGPAT1)
5. Water + PA(14:1(9Z)/14:1(9Z)) => DG(14:1(9Z)/14:1(9Z)/0:0) + Phosphate; catalysed by Lipin 1 (LPIN1)
6. Gondoyl-CoA + DG(14:1(9Z)/14:1(9Z)/0:0) => Coenzyme A + TG(14:1(9Z)/14:1(9Z)/20:1(11Z)); catalysed by Diacylglycerol O-acyltransferase 1 (DGAT1)

Linked pathways
Glycolysis via Dihydroxyacetone phosphate

Proteins
Glycerol-3-phosphate dehydrogenase [NAD(+)], cytoplasmic (GPD1, Q5EA88); Dihydroxyacetone phosphate acyltransferase (GNPAT, A4IF87); Lipin 1 (LPIN1, E1BPE8); Diacylglycerol O-acyltransferase 1 (DGAT1, Q8MK44); 1-acyl-sn-glycerol-3-phosphate acyltransferase alpha (AGPAT1, Q95JH2)

Metabolites
Coenzyme A; DG(14:1(9Z)/14:1(9Z)/0:0); Dihydroxyacetone phosphate; Glycerol 3-phosphate; Gondoyl-CoA; Hydrogen Ion; LPA(14:1(9Z)/0:0); Myristoleoyl-CoA; NAD; NADH; PA(14:1(9Z)/14:1(9Z)); Phosphate; TG(14:1(9Z)/14:1(9Z)/20:1(11Z)); Water

Summary
A triglyceride (TG, triacylglycerol, TAG, or triacylglyceride) is an ester derived from glycerol and three fatty acids. Triglycerides are the main constituents of body fat in humans and other animals, as well as vegetable fat. They are also present in the blood to enable the bidirectional transference of adipose fat and blood glucose from the liver, and are a major component of human skin oils (Wikipedia). De novo biosynthesis of triglycerides is also known as the phosphatidic acid pathway, and it is mainly associated with the liver and adipose tissue. All membrane-localized enzymes are coloured dark green in the image. First, dihydroxyacetone phosphate (or glycerone phosphate) from glycolysis is used by the cytosolic enzyme glycerol-3-phosphate dehydrogenase [NAD(+)] to synthesize sn-glycerol 3-phosphate. Second, the mitochondrial outer membrane enzyme glycerol-3-phosphate acyltransferase esterifies an acyl-group to the sn-1 position of sn-glycerol 3-phosphate to form 1-acyl-sn-glycerol 3-phosphate (lysophosphatidic acid or LPA). The next three steps are localized to the endoplasmic reticulum membrane. The enzyme 1-acyl-sn-glycerol-3-phosphate acyltransferase converts LPA into phosphatidic acid (1,2-diacyl-sn-glycerol 3-phosphate) by esterifying an acyl-group to the sn-2 position of the glycerol backbone. Next, magnesium-dependent phosphatidate phosphatase catalyzes the conversion of phosphatidic acid into diacylglycerol. Last, the enzyme diacylglycerol O-acyltransferase synthesizes triacylglycerol from diacylglycerol and a fatty acyl-CoA.

Pathway: De Novo Triacylglycerol Biosynthesis TG(14:1(9Z)/14:1(9Z)/20:1(11Z)) (SMP0073099, PW074115)